De Novo Triacylglycerol Biosynthesis TG(20:4(8Z,11Z,14Z,17Z)/22:5(4Z,7Z,10Z,13Z,16Z)/22:6(4Z,7Z,10Z,13Z,16Z,19Z)) (SMP0025986, PW026861)

Organism: Homo sapiens
Category: Metabolite Pathway / Metabolic

Summary:
A triglyceride (TG, triacylglycerol, TAG, or triacylglyceride) is an ester derived from glycerol and three fatty acids. Triglycerides are the main constituents of body fat in humans and other animals, as well as vegetable fat. They are also present in the blood to enable the bidirectional transference of adipose fat and blood glucose from the liver, and are a major component of human skin oils. (Wikipedia) De novo biosynthesis of triglycerides is also known as the phosphatidic acid pathway, and it is mainly associated with the liver and adipose tissue. All membrane-localized enzymes are coloured dark green in the image. First, dihydroxyacetone phosphate (or glycerone phosphate) from glycolysis is used by the cytosolic enzyme glycerol-3-phosphate dehydrogenase [NAD(+)] to synthesize sn-glycerol 3-phosphate. Second, the mitochondrial outer membrane enzyme glycerol-3-phosphate acyltransferase esterifies an acyl-group to the sn-1 position of sn-glycerol 3-phosphate to form 1-acyl-sn-glycerol 3-phosphate (lysophosphatidic acid or LPA). The next three steps are localized to the endoplasmic reticulum membrane. The enzyme 1-acyl-sn-glycerol-3-phosphate acyltransferase converts LPA into phosphatidic acid (1,2-diacyl-sn-glycerol 3-phosphate) by esterifying an acyl-group to the sn-2 position of the glycerol backbone. Next, magnesium-dependent phosphatidate phosphatase catalyzes the conversion of phosphatidic acid into diacylglycerol. Last, the enzyme diacylglycerol O-acyltransferase synthesizes triacylglycerol from diacylglycerol and a fatty acyl-CoA.

Steps:
1. NADH + Dihydroxyacetone phosphate + Hydrogen Ion => NAD + Glycerol 3-phosphate; enzyme: Glycerol-3-phosphate dehydrogenase [NAD(+)], cytoplasmic (GPD1)
2. Eicosatetraenoyl-CoA + Glycerol 3-phosphate => Coenzyme A + LPA(20:4(8Z,11Z,14Z,17Z)/0:0); enzyme: Glycerol-3-phosphate acyltransferase 1, mitochondrial (GPAM)
3. Osbondoyl-CoA + LPA(20:4(8Z,11Z,14Z,17Z)/0:0) => Coenzyme A + PA(20:4(8Z,11Z,14Z,17Z)/22:5(4Z,7Z,10Z,13Z,16Z)); enzyme: 1-acyl-sn-glycerol-3-phosphate acyltransferase alpha (AGPAT1)
4. Water + PA(20:4(8Z,11Z,14Z,17Z)/22:5(4Z,7Z,10Z,13Z,16Z)) => DG(20:4(8Z,11Z,14Z,17Z)/22:5(4Z,7Z,10Z,13Z,16Z)/0:0) + Phosphate; enzyme: Phosphatidate phosphatase LPIN1 (LPIN1)
5. Docosahexaenoyl-CoA + DG(20:4(8Z,11Z,14Z,17Z)/22:5(4Z,7Z,10Z,13Z,16Z)/0:0) => Coenzyme A + TG(20:4(8Z,11Z,14Z,17Z)/22:5(4Z,7Z,10Z,13Z,16Z)/22:6(4Z,7Z,10Z,13Z,16Z,19Z)); enzyme: Diacylglycerol O-acyltransferase 1 (DGAT1)

Linked pathways:
Glycolysis via Dihydroxyacetone phosphate

Proteins:
Glycerol-3-phosphate acyltransferase 1, mitochondrial (GPAM, Q9HCL2); Glycerol-3-phosphate dehydrogenase [NAD(+)], cytoplasmic (GPD1, P21695); 1-acyl-sn-glycerol-3-phosphate acyltransferase alpha (AGPAT1, Q99943); Diacylglycerol O-acyltransferase 1 (DGAT1, O75907); Phosphatidate phosphatase LPIN1 (LPIN1, Q14693)

Metabolites:
Coenzyme A; DG(20:4(8Z,11Z,14Z,17Z)/22:5(4Z,7Z,10Z,13Z,16Z)/0:0); Dihydroxyacetone phosphate; Docosahexaenoyl-CoA; Eicosatetraenoyl-CoA; Glycerol 3-phosphate; Hydrogen Ion; LPA(20:4(8Z,11Z,14Z,17Z)/0:0); NAD; NADH; Osbondoyl-CoA; PA(20:4(8Z,11Z,14Z,17Z)/22:5(4Z,7Z,10Z,13Z,16Z)); Phosphate; TG(20:4(8Z,11Z,14Z,17Z)/22:5(4Z,7Z,10Z,13Z,16Z)/22:6(4Z,7Z,10Z,13Z,16Z,19Z)); Water

References:
PMID 18238778, PMID 21873652, PMID 16214399, PMID 8944226, PMID 24549054, PMID 7772607, PMID 14702039, PMID 17974005